Pathway: Biosynthesis of cofactors - Paenibacillus larvae (part 1 of 2)
KEGG pathway plv01240
Organism: Paenibacillus larvae (Prokaryotes > Bacteria > Bacilli > Paenibacillus)
Derived from the reference map by orthology, which does not show that the pathway is active here.
Class: Pathway map

## Cobalamin biosynthesis, anaerobic, uroporphyrinogen III => sirohydrochlorin => cobyrinate a,c-diamide (module M00924, complete in this genome)
1) Uroporphyrinogen III => Precorrin 2. 2 S-Adenosyl-L-methionine + Uroporphyrinogen III <=> 2 S-Adenosyl-L-homocysteine + Precorrin 2 (R03194, EC 2.1.1.107). Catalysed by uroporphyrinogen III methyltransferase / synthase: hemD (ERIC2_c28480).
2) Precorrin 2 => Sirohydrochlorin. Precorrin 2 + NAD+ <=> Sirohydrochlorin + NADH + H+ (R03947, EC 1.3.1.76). Catalysed by precorrin-2 dehydrogenase: sirC (ERIC2_c28500).
3) Sirohydrochlorin => Cobalt-sirohydrochlorin. Sirohydrochlorin + Cobalt ion <=> Cobalt-sirohydrochlorin + 2 H+ (R05807, EC 4.99.1.3). Catalysed by sirohydrochlorin cobaltochelatase: cbiK (ERIC2_c32330); sirohydrochlorin cobaltochelatase: cbiX (ERIC2_c08390).
4) Cobalt-sirohydrochlorin => Cobalt-factor III. Cobalt-sirohydrochlorin + S-Adenosyl-L-methionine <=> Cobalt-factor III + S-Adenosyl-L-homocysteine (R05808, EC 2.1.1.151). Catalysed by precorrin-2/cobalt-factor-2 C20-methyltransferase: cbiL (ERIC2_c32320).
5) Cobalt-factor III => Cobalt-precorrin 4. S-Adenosyl-L-methionine + Cobalt-factor III + Reduced acceptor <=> S-Adenosyl-L-homocysteine + Cobalt-precorrin 4 + Acceptor (R11580, EC 2.1.1.272). Catalysed by precorrin-3B C17-methyltransferase / cobalt-factor III methyltransferase: cbiH (ERIC2_c32370).
6) Cobalt-precorrin 4 => Cobalt-precorrin 5A. Cobalt-precorrin 4 + S-Adenosyl-L-methionine <=> Cobalt-precorrin 5A + S-Adenosyl-L-homocysteine (R05810, EC 2.1.1.271). Catalysed by precorrin-4/cobalt-precorrin-4 C11-methyltransferase: cbiF (ERIC2_c32390).
7) Cobalt-precorrin 5A => Cobalt-precorrin 5B. Cobalt-precorrin 5A + H2O <=> Cobalt-precorrin 5B + Acetaldehyde (R07772, EC 3.7.1.12). Catalysed by cobalt-precorrin 5A hydrolase: cbiG (ERIC2_c32380).
8) Cobalt-precorrin 5B => Cobalt-precorrin 6. Cobalt-precorrin 5B + S-Adenosyl-L-methionine <=> Cobalt-precorrin 6 + S-Adenosyl-L-homocysteine (R07773, EC 2.1.1.195). Catalysed by cobalt-precorrin-5B (C1)-methyltransferase: cbiD (ERIC2_c32420).
9) Cobalt-precorrin 6 => Cobalt-dihydro-precorrin 6. Cobalt-precorrin 6 + NADH + H+ <=> Cobalt-dihydro-precorrin 6 + NAD+ (R05812, EC 1.3.1.106). Catalysed by precorrin-6A/cobalt-precorrin-6A reductase: cbiJ (ERIC2_c32360).
10) Cobalt-dihydro-precorrin 6 => Cobalt-precorrin 7. Cobalt-dihydro-precorrin 6 + S-Adenosyl-L-methionine <=> Cobalt-precorrin 7 + S-Adenosyl-L-homocysteine + CO2 (R07774, EC 2.1.1.196). Catalysed by cobalt-precorrin-6B (C15)-methyltransferase: cbiT (ERIC2_c32400).
11) Cobalt-precorrin 7 => Cobalt-precorrin 8. Cobalt-precorrin 7 + S-Adenosyl-L-methionine <=> Cobalt-precorrin 8 + S-Adenosyl-L-homocysteine (R07775, EC 2.1.1.289). Catalysed by cobalt-precorrin-7 (C5)-methyltransferase: cbiE (ERIC2_c32410).
12) Cobalt-precorrin 8 <=> Cobyrinate (R05814, EC 5.4.99.60). Catalysed by precorrin-8X/cobalt-precorrin-8 methylmutase: cbiC (ERIC2_c32430).
13) Cobyrinate => Cob(II)yrinate a,c diamide. Cobyrinate + 2 L-Glutamine + 2 ATP + 2 H2O <=> Cob(II)yrinate a,c diamide + 2 L-Glutamate + 2 ADP + 2 Orthophosphate (R05815, EC 6.3.5.11). Catalysed by cobyrinic acid a,c-diamide synthase: cobB2 (ERIC2_c30200).

## Riboflavin biosynthesis, plants and bacteria, GTP => riboflavin/FMN/FAD (module M00125, complete in this genome)
1) GTP => 2,5-Diamino-6-(5-phospho-D-ribosylamino)pyrimidin-4(3H)-one. GTP + 4 H2O <=> Formate + 2,5-Diamino-6-(5-phospho-D-ribosylamino)pyrimidin-4(3H)-one + 2 Orthophosphate (R00425, EC 3.5.4.25). Catalysed by 3,4-dihydroxy 2-butanone 4-phosphate synthase / GTP cyclohydrolase II: ribBA (ERIC2_c13040).
2) 2,5-Diamino-6-(5-phospho-D-ribosylamino)pyrimidin-4(3H)-one => 5-Amino-6-(5'-phosphoribosylamino)uracil. 2,5-Diamino-6-(5-phospho-D-ribosylamino)pyrimidin-4(3H)-one + H2O <=> 5-Amino-6-(5'-phosphoribosylamino)uracil + Ammonia (R03459, EC 3.5.4.26). Catalysed by diaminohydroxyphosphoribosylaminopyrimidine deaminase / 5-amino-6-(5-phosphoribosylamino)uracil reductase: ribD (ERIC2_c13020).
3) 5-Amino-6-(5'-phosphoribosylamino)uracil => 5-Amino-6-(5'-phospho-D-ribitylamino)uracil. 5-Amino-6-(5'-phospho-D-ribitylamino)uracil + NADP+ <=> 5-Amino-6-(5'-phosphoribosylamino)uracil + NADPH + H+ (R03458, EC 1.1.1.193). Catalysed by diaminohydroxyphosphoribosylaminopyrimidine deaminase / 5-amino-6-(5-phosphoribosylamino)uracil reductase: ribD.
4) 5-Amino-6-(5'-phospho-D-ribitylamino)uracil => 5-Amino-6-(1-D-ribitylamino)uracil. 5-Amino-6-(5'-phospho-D-ribitylamino)uracil + H2O <=> 5-Amino-6-(1-D-ribitylamino)uracil + Orthophosphate (R07280, EC 3.1.3.104). Catalysed by 5-amino-6-(5-phospho-D-ribitylamino)uracil phosphatase: ERIC2_c29870.
5) New starting compound: D-Ribulose 5-phosphate => L-3,4-Dihydroxybutan-2-one 4-phosphate. D-Ribulose 5-phosphate <=> L-3,4-Dihydroxybutan-2-one 4-phosphate + Formate (R07281, EC 4.1.99.12). Catalysed by 3,4-dihydroxy 2-butanone 4-phosphate synthase / GTP cyclohydrolase II: ribBA.
6) 5-Amino-6-(1-D-ribitylamino)uracil + L-3,4-Dihydroxybutan-2-one 4-phosphate => 6,7-Dimethyl-8-(D-ribityl)lumazine. 5-Amino-6-(1-D-ribitylamino)uracil + L-3,4-Dihydroxybutan-2-one 4-phosphate <=> 6,7-Dimethyl-8-(D-ribityl)lumazine + 2 H2O + Orthophosphate (R04457, EC 2.5.1.78). Catalysed by 6,7-dimethyl-8-ribityllumazine synthase: ribH (ERIC2_c13050).
7) 6,7-Dimethyl-8-(D-ribityl)lumazine => Riboflavin. 2 6,7-Dimethyl-8-(D-ribityl)lumazine <=> Riboflavin + 5-Amino-6-(1-D-ribitylamino)uracil (R00066, EC 2.5.1.9). Catalysed by riboflavin synthase: ribE (ERIC2_c13030).
8) Riboflavin => FMN. ATP + Riboflavin <=> ADP + FMN (R00549, EC 2.7.1.26). Catalysed by riboflavin kinase / FMN adenylyltransferase: ribC (ERIC2_c21180).
9) FMN => FAD. ATP + FMN <=> Diphosphate + FAD (R00161, EC 2.7.7.2). Catalysed by riboflavin kinase / FMN adenylyltransferase: ribC.

## Heme biosynthesis, bacteria, glutamyl-tRNA => coproporphyrin III => heme (module M00926, complete in this genome)
1) L-Glutamyl-tRNA(Glu) => (S)-4-Amino-5-oxopentanoate. L-Glutamyl-tRNA(Glu) + NADPH + H+ <=> (S)-4-Amino-5-oxopentanoate + tRNA(Glu) + NADP+ (R04109, EC 1.2.1.70). Catalysed by glutamyl-tRNA reductase: hemA (ERIC2_c28520).
2) (S)-4-Amino-5-oxopentanoate => 5-Aminolevulinate. 5-Aminolevulinate <=> (S)-4-Amino-5-oxopentanoate (R02272, EC 5.4.3.8). Catalysed by glutamate-1-semialdehyde 2,1-aminomutase: hemL2 (ERIC2_c07840), hemL1 (ERIC2_c28430).
3) 5-Aminolevulinate => Porphobilinogen. 2 5-Aminolevulinate <=> Porphobilinogen + 2 H2O (R00036, EC 4.2.1.24). Catalysed by porphobilinogen synthase: hemB (ERIC2_c28470).
4) Porphobilinogen => Hydroxymethylbilane. 4 Porphobilinogen + H2O <=> Hydroxymethylbilane + 4 Ammonia (R00084, EC 2.5.1.61). Catalysed by hydroxymethylbilane synthase: hemC (ERIC2_c28490).
5) Hydroxymethylbilane => Uroporphyrinogen III. Hydroxymethylbilane <=> Uroporphyrinogen III + H2O (R03165, EC 4.2.1.75). Catalysed by uroporphyrinogen III methyltransferase / synthase: hemD.
6) Uroporphyrinogen III => Coproporphyrinogen III. Uroporphyrinogen III <=> Coproporphyrinogen III + 4 CO2 (R03197, EC 4.1.1.37). Catalysed by uroporphyrinogen decarboxylase: hemE (ERIC2_c28460).
7) Coproporphyrinogen III => Coproporphyrin III. Coproporphyrinogen III + 3 Oxygen <=> Coproporphyrin III + 3 Hydrogen peroxide (R04178, EC 1.3.3.15). Catalysed by protoporphyrinogen/coproporphyrinogen III oxidase: hemY (ERIC2_c28440).
8) Coproporphyrin III => Fe-coproporphyrin III. Fe-coproporphyrin III + 2 H+ <=> Coproporphyrin III + Fe2+ (R11329, EC 4.99.1.9). Catalysed by protoporphyrin/coproporphyrin ferrochelatase: hemH (ERIC2_c28450).
9) Fe-coproporphyrin III => Heme. Fe-coproporphyrin III + 2 Hydrogen peroxide <=> Heme + 2 CO2 + 4 H2O (R11522, EC 1.3.98.5). Catalysed by hydrogen peroxide-dependent heme synthase: ERIC2_c29580.

## Pyrimidine ribonucleotide biosynthesis, UMP => UDP/UTP,CDP/CTP (module M00052, complete in this genome)
1) UMP <=> UDP. ATP + UMP <=> ADP + UDP (R00158, EC 2.7.4.22). Catalysed by uridylate kinase: pyrH (ERIC2_c21340).
2) UDP <=> UTP. ATP + UDP <=> ADP + UTP (R00156, EC 2.7.4.6). Catalysed by nucleoside-diphosphate kinase: ndk (ERIC2_c13650).
3) UTP => CTP. ATP + UTP + Ammonia <=> ADP + Orthophosphate + CTP (R00571, EC 6.3.4.2). Catalysed by CTP synthase: pyrG (ERIC2_c39010). Alternatively: ATP + UTP + L-Glutamine + H2O <=> ADP + Orthophosphate + CTP + L-Glutamate (R00573, EC 6.3.4.2). Catalysed by CTP synthase: pyrG.
4) CTP <=> CDP. ATP + CDP <=> ADP + CTP (R00570, EC 2.7.4.6). Catalysed by nucleoside-diphosphate kinase: ndk.

## Pantothenate biosynthesis, valine/L-aspartate => pantothenate (module M00119, complete in this genome)
1) L-Valine <=> 3-Methyl-2-oxobutanoic acid. L-Valine + 2-Oxoglutarate <=> 3-Methyl-2-oxobutanoic acid + L-Glutamate (R01214, EC 2.6.1.42). Catalysed by branched-chain amino acid aminotransferase: ilvK (ERIC2_c17900), ilvE (ERIC2_c28070).
2) 3-Methyl-2-oxobutanoic acid => 2-Dehydropantoate. 5,10-Methylenetetrahydrofolate + 3-Methyl-2-oxobutanoic acid + H2O <=> Tetrahydrofolate + 2-Dehydropantoate (R01226, EC 2.1.2.11). Catalysed by 3-methyl-2-oxobutanoate hydroxymethyltransferase: panB (ERIC2_c13990).
3) 2-Dehydropantoate => (R)-Pantoate. (R)-Pantoate + NADP+ <=> 2-Dehydropantoate + NADPH + H+ (R02472, EC 1.1.1.169). Catalysed by 2-dehydropantoate 2-reductase: ERIC2_c24850.
4) New starting compound: L-Aspartate => beta-Alanine. L-Aspartate <=> beta-Alanine + CO2 (R00489, EC 4.1.1.11). Catalysed by aspartate 1-decarboxylase: panD (ERIC2_c14010).
5) (R)-Pantoate + beta-Alanine => Pantothenate. ATP + (R)-Pantoate + beta-Alanine <=> AMP + Diphosphate + Pantothenate (R02473, EC 6.3.2.1). Catalysed by pantoate--beta-alanine ligase: panC (ERIC2_c14000).

## Coenzyme A biosynthesis, pantothenate => CoA (module M00120, complete in this genome)
1) Pantothenate => D-4'-Phosphopantothenate. ATP + Pantothenate <=> ADP + D-4'-Phosphopantothenate (R03018, EC 2.7.1.33). Catalysed by type I pantothenate kinase: coaA (ERIC2_c28420); type III pantothenate kinase: coaX (ERIC2_c39530).
2) D-4'-Phosphopantothenate => (R)-4'-Phosphopantothenoyl-L-cysteine. CTP + D-4'-Phosphopantothenate + L-Cysteine <=> CMP + Diphosphate + (R)-4'-Phosphopantothenoyl-L-cysteine (R04231, EC 6.3.2.5). Catalysed by phosphopantothenoylcysteine decarboxylase / phosphopantothenate---cysteine ligase: coaBC (ERIC2_c22750).
3) (R)-4'-Phosphopantothenoyl-L-cysteine => Pantetheine 4'-phosphate. (R)-4'-Phosphopantothenoyl-L-cysteine <=> Pantetheine 4'-phosphate + CO2 (R03269, EC 4.1.1.36). Catalysed by phosphopantothenoylcysteine decarboxylase / phosphopantothenate---cysteine ligase: coaBC.
4) Pantetheine 4'-phosphate => Dephospho-CoA. ATP + Pantetheine 4'-phosphate <=> Diphosphate + Dephospho-CoA (R03035, EC 2.7.7.3). Catalysed by pantetheine-phosphate adenylyltransferase: coaD (ERIC2_c22140).
5) Dephospho-CoA => CoA. ATP + Dephospho-CoA <=> ADP + CoA (R00130, EC 2.7.1.24). Catalysed by dephospho-CoA kinase: coaE (ERIC2_c33990).

## Molybdenum cofactor biosynthesis, GTP => molybdenum cofactor (module M00880, complete in this genome)
1) GTP => (8S)-3',8-Cyclo-7,8-dihydroguanosine 5'-triphosphate. GTP + S-Adenosyl-L-methionine + Reduced acceptor <=> (8S)-3',8-Cyclo-7,8-dihydroguanosine 5'-triphosphate + 5'-Deoxyadenosine + L-Methionine + Acceptor (R09394, EC 4.1.99.22). Catalysed by GTP 3',8-cyclase: moaA1 (ERIC2_c30700), moaA2 (ERIC2_c40630).
2) (8S)-3',8-Cyclo-7,8-dihydroguanosine 5'-triphosphate => Precursor Z. (8S)-3',8-Cyclo-7,8-dihydroguanosine 5'-triphosphate + H2O <=> Precursor Z + Diphosphate (R11372, EC 4.6.1.17). Catalysed by cyclic pyranopterin monophosphate synthase: moaC (ERIC2_c03600).
3) Precursor Z => Molybdopterin. Precursor Z + 2 Thiocarboxy-[sulfur-carrier protein] <=> Molybdopterin + 2 Sulfur-carrier protein (R09395, EC 2.8.1.12). Catalysed by MoaE-MoaD fusion protein: moaE (ERIC2_c40680).
4) Molybdopterin => Adenylated molybdopterin. ATP + Molybdopterin <=> Diphosphate + Adenylated molybdopterin (R09726, EC 2.7.7.75). Catalysed by molybdopterin adenylyltransferase: mog (ERIC2_c03610).
5) Adenylated molybdopterin => Molybdoenzyme molybdenum cofactor. Adenylated molybdopterin + Molybdate <=> Molybdoenzyme molybdenum cofactor + AMP + H2O (R09735, EC 2.10.1.1). Catalysed by molybdopterin molybdotransferase: moeA (ERIC2_c40620).

## Adenine ribonucleotide biosynthesis, IMP => ADP,ATP (module M00049, complete in this genome)
1) IMP => N6-(1,2-Dicarboxyethyl)-AMP. GTP + IMP + L-Aspartate <=> GDP + Orthophosphate + N6-(1,2-Dicarboxyethyl)-AMP (R01135, EC 6.3.4.4). Catalysed by adenylosuccinate synthase: purA (ERIC2_c01490).
2) N6-(1,2-Dicarboxyethyl)-AMP => AMP. N6-(1,2-Dicarboxyethyl)-AMP <=> Fumarate + AMP (R01083, EC 4.3.2.2). Catalysed by adenylosuccinate lyase: purB (ERIC2_c08220).
3) AMP => ADP. ATP + AMP <=> 2 ADP (R00127, EC 2.7.4.3). Catalysed by adenylate kinase: adk (ERIC2_c38290).
4) ADP => ATP. ATP + NDP <=> ADP + Nucleoside triphosphate (R00331, EC 2.7.4.6). Catalysed by nucleoside-diphosphate kinase: ndk.

## Lipoic acid biosynthesis, animals and bacteria, octanoyl-ACP => dihydrolipoyl-H => dihydrolipoyl-E2 (module M00883, complete in this genome)
1) Octanoyl-[acp] => [Glycine cleavage system H]-N6-octanoyl-L-lysine. Octanoyl-[acp] + Glycine cleavage system H <=> [Glycine cleavage system H]-N6-octanoyl-L-lysine + Acyl-carrier protein (R12428, EC 2.3.1.181). Catalysed by lipoyl(octanoyl) transferase: lipM (ERIC2_c32120).
2) [Glycine cleavage system H]-N6-octanoyl-L-lysine => Dihydrolipoylprotein. [Glycine cleavage system H]-N6-octanoyl-L-lysine + [Fe-S] cluster scaffold protein carrying a [4Fe-4S]2+ cluster + 2 S-Adenosyl-L-methionine + 2 Reduced [2Fe-2S] ferredoxin + 8 H+ <=> Dihydrolipoylprotein + [Fe-S] cluster scaffold protein + 2 Hydrogen sulfide + 4 Fe2+ + 2 L-Methionine + 2 5'-Deoxyadenosine + 2 Oxidized [2Fe-2S] ferredoxin (R12424, EC 2.8.1.8). Catalysed by lipoyl synthase: lipA (ERIC2_c30330).
3) Dihydrolipoylprotein => Enzyme N6-(dihydrolipoyl)lysine. Dihydrolipoylprotein + Lipoyl-carrier protein E2 <=> Glycine cleavage system H + Enzyme N6-(dihydrolipoyl)lysine (R12432, EC 2.3.1.204). Catalysed by lipoyl-[GcvH]:protein N-lipoyltransferase: lipL (ERIC2_c27590).

## Heme biosynthesis, plants and bacteria, glutamate => heme (module M00121, partly present)
1) L-Glutamate => L-Glutamyl-tRNA(Glu). tRNA(Glu) + L-Glutamate + ATP <=> L-Glutamyl-tRNA(Glu) + Diphosphate + AMP (R05578, EC 6.1.1.24). Catalysed by nondiscriminating glutamyl-tRNA synthetase: gltX (ERIC2_c38720).
2) L-Glutamyl-tRNA(Glu) => (S)-4-Amino-5-oxopentanoate. Reaction R04109 (hemA), as in step 1 of module M00926.
3) (S)-4-Amino-5-oxopentanoate => 5-Aminolevulinate. Reaction R02272 (hemL2, hemL1), as in step 2 of module M00926.
4) 5-Aminolevulinate => Porphobilinogen. Reaction R00036 (hemB), as in step 3 of module M00926.
5) Porphobilinogen => Hydroxymethylbilane. Reaction R00084 (hemC), as in step 4 of module M00926.
6) Hydroxymethylbilane => Uroporphyrinogen III. Reaction R03165 (hemD), as in step 5 of module M00926.
7) Uroporphyrinogen III => Coproporphyrinogen III. Reaction R03197 (hemE), as in step 6 of module M00926.
8) Coproporphyrinogen III => Protoporphyrinogen IX. Coproporphyrinogen III + 2 S-Adenosyl-L-methionine <=> Protoporphyrinogen IX + 2 CO2 + 2 L-Methionine + 2 5'-Deoxyadenosine (R06895, EC 1.3.98.3). Catalysed by oxygen-independent coproporphyrinogen III oxidase: hemZ (ERIC2_c27850).
9) Protoporphyrinogen IX => Protoporphyrin. Protoporphyrinogen IX + 3 Oxygen <=> Protoporphyrin + 3 Hydrogen peroxide (R03222, EC 1.3.3.4). Catalysed by protoporphyrinogen/coproporphyrinogen III oxidase: hemY.
10) Protoporphyrin => Heme. Protoporphyrin + Fe2+ <=> Heme + 2 H+ (R00310, EC 4.98.1.1). Catalysed by protoporphyrin/coproporphyrin ferrochelatase: hemH.

## Pimeloyl-ACP biosynthesis, BioC-BioH pathway, malonyl-ACP => pimeloyl-ACP (module M00572, partly present)
1) Malonyl-[acyl-carrier protein] => Malonyl-[acp] methyl ester. Reaction R09543. No gene is listed for this step.
2) Malonyl-[acp] methyl ester => 3-Ketoglutaryl-[acp] methyl ester. Malonyl-[acp] methyl ester + Malonyl-[acyl-carrier protein] <=> 3-Ketoglutaryl-[acp] methyl ester + CO2 + Acyl-carrier protein (R10115, EC 2.3.1.179). Catalysed by 3-oxoacyl-[acyl-carrier-protein] synthase II: fabF1 (ERIC2_c05920), fabF2 (ERIC2_c09240), fabF3 (ERIC2_c22040).
3) 3-Ketoglutaryl-[acp] methyl ester => 3-Hydroxyglutaryl-[acp] methyl ester. 3-Ketoglutaryl-[acp] methyl ester + NADPH + H+ <=> 3-Hydroxyglutaryl-[acp] methyl ester + NADP+ (R10116, EC 1.1.1.100). Catalysed by 3-oxoacyl-[acyl-carrier protein] reductase: fabG1 (ERIC2_c09160), ERIC2_c21000, fabG2 (ERIC2_c22060), ERIC2_c29760.
4) 3-Hydroxyglutaryl-[acp] methyl ester => Enoylglutaryl-[acp] methyl ester. 3-Hydroxyglutaryl-[acp] methyl ester <=> Enoylglutaryl-[acp] methyl ester + H2O (R10117, EC 4.2.1.59). Catalysed by 3-hydroxyacyl-[acyl-carrier-protein] dehydratase: fabZ1 (ERIC2_c00780), fabZ2 (ERIC2_c09190).
5) Enoylglutaryl-[acp] methyl ester => Glutaryl-[acp] methyl ester. Enoylglutaryl-[acp] methyl ester + NADPH + H+ <=> Glutaryl-[acp] methyl ester + NADP+ (R10118, EC 1.3.1.10). Catalysed by enoyl-[acyl-carrier protein] reductase I: fabI (ERIC2_c07770).
6) Glutaryl-[acp] methyl ester => 3-Ketopimeloyl-[acp] methyl ester. Glutaryl-[acp] methyl ester + Malonyl-[acyl-carrier protein] <=> 3-Ketopimeloyl-[acp] methyl ester + CO2 + Acyl-carrier protein (R10119, EC 2.3.1.179). Catalysed by 3-oxoacyl-[acyl-carrier-protein] synthase II: fabF1, fabF2, fabF3.
7) 3-Ketopimeloyl-[acp] methyl ester => 3-Hydroxypimeloyl-[acp] methyl ester. 3-Ketopimeloyl-[acp] methyl ester + NADPH + H+ <=> 3-Hydroxypimeloyl-[acp] methyl ester + NADP+ (R10120, EC 1.1.1.100). Catalysed by 3-oxoacyl-[acyl-carrier protein] reductase: fabG1, ERIC2_c21000, fabG2, ERIC2_c29760.
8) 3-Hydroxypimeloyl-[acp] methyl ester => Enoylpimeloyl-[acp] methyl ester. 3-Hydroxypimeloyl-[acp] methyl ester <=> Enoylpimeloyl-[acp] methyl ester + H2O (R10121, EC 4.2.1.59). Catalysed by 3-hydroxyacyl-[acyl-carrier-protein] dehydratase: fabZ1, fabZ2.
9) Enoylpimeloyl-[acp] methyl ester => Pimeloyl-[acyl-carrier protein] methyl ester. Enoylpimeloyl-[acp] methyl ester + NADPH + H+ <=> Pimeloyl-[acyl-carrier protein] methyl ester + NADP+ (R10122, EC 1.3.1.10). Catalysed by enoyl-[acyl-carrier protein] reductase I: fabI.
10) Pimeloyl-[acyl-carrier protein] methyl ester => Pimeloyl-[acyl-carrier protein]. Reaction R09725. No gene is listed for this step.

## De novo pyrimidine biosynthesis, glutamine (+ PRPP) => UMP (module M00051, partly present)
1) L-Glutamine => Carbamoyl phosphate. 2 ATP + L-Glutamine + HCO3- + H2O <=> 2 ADP + Orthophosphate + L-Glutamate + Carbamoyl phosphate (R00575, EC 6.3.5.5). Catalysed by carbamoyl-phosphate synthase large subunit: pyrAB (ERIC2_c24390); carbamoyl-phosphate synthase small subunit: carA (ERIC2_c24400).
2) Carbamoyl phosphate => N-Carbamoyl-L-aspartate. Carbamoyl phosphate + L-Aspartate <=> Orthophosphate + N-Carbamoyl-L-aspartate (R01397, EC 2.1.3.2). Catalysed by aspartate carbamoyltransferase catalytic subunit: pyrB (ERIC2_c24420).
3) N-Carbamoyl-L-aspartate => (S)-Dihydroorotate. (S)-Dihydroorotate + H2O <=> N-Carbamoyl-L-aspartate (R01993, EC 3.5.2.3). Catalysed by dihydroorotase: pyrC (ERIC2_c24410).
4) (S)-Dihydroorotate => Orotate. (S)-Dihydroorotate + Quinone <=> Orotate + Hydroquinone (R01868, EC 1.3.5.2). Catalysed by dihydroorotate dehydrogenase: pyrD1 (ERIC2_c12080). Alternatively: (S)-Dihydroorotate + NAD+ <=> Orotate + H+ + NADH (R01869, EC 1.3.1.14). Catalysed by dihydroorotate dehydrogenase electron transfer subunit: pyrK (ERIC2_c28950); dihydroorotate dehydrogenase (NAD+) catalytic subunit: pyrD2 (ERIC2_c28940).
5) Orotate + 5-Phospho-alpha-D-ribose 1-diphosphate => Orotidine 5'-phosphate. Orotidine 5'-phosphate + Diphosphate <=> Orotate + 5-Phospho-alpha-D-ribose 1-diphosphate (R01870, EC 2.4.2.10). Catalysed by orotate phosphoribosyltransferase: pyrE (ERIC2_c24370).
6) Orotidine 5'-phosphate => UMP. Orotidine 5'-phosphate <=> UMP + CO2 (R00965, EC 4.1.1.23). Catalysed by orotidine-5'-phosphate decarboxylase: pyrF (ERIC2_c24380).

## Cobalamin biosynthesis, cobyrinate a,c-diamide => cobalamin (module M00122, partly present)
1) Cob(II)yrinate a,c diamide => Adenosyl cobyrinate a,c diamide. 2 ATP + 2 Cob(II)yrinate a,c diamide + [Reduced NADPH---hemoprotein reductase] <=> 2 Triphosphate + 2 Adenosyl cobyrinate a,c diamide + [Oxidized NADPH---hemoprotein reductase] (R12184, EC 2.5.1.17). Catalysed by cob(I)alamin adenosyltransferase: yvqK (ERIC2_c35530).
2) Adenosyl cobyrinate a,c diamide => Adenosyl cobyrinate hexaamide. Adenosyl cobyrinate a,c diamide + 4 L-Glutamine + 4 ATP + 4 H2O <=> Adenosyl cobyrinate hexaamide + 4 L-Glutamate + 4 Orthophosphate + 4 ADP (R05225, EC 6.3.5.10). Catalysed by adenosylcobyric acid synthase: cobQ (ERIC2_c35540).
3) Adenosyl cobyrinate hexaamide => Adenosyl cobinamide. Reaction R07302. No gene is listed for this step.
